One carbon pool by folate in Wolbachia endosymbiont of Onchocerca ochengi
Subsystem of KBase model GCF_000306885.1, a genome-scale metabolic model of Wolbachia endosymbiont of Onchocerca ochengi. It holds 5 reactions and 2 genes.
The model file names no subsystems; reactions are grouped by the subsystem or pathway that their identifiers have in BiGG, VMH, KEGG or MetaCyc, so a group may be only a fragment of its pathway.

reaction | equation | compartment | EC | gene rule | PMID
5,10-methylenetetrahydrofolate:NADP+ oxidoreductase | NADP + 5-10-Methylenetetrahydrofolate <=> NADPH + 5-10-Methenyltetrahydrofolate | cytosol | 1.5.1.5 | WOO_RS01015 | -
5,10-Methenyltetrahydrofolate 5-hydrolase(decyclizing) | H2O + 5-10-Methenyltetrahydrofolate <=> H+ + 10-Formyltetrahydrofolate | cytosol | 3.5.4.9 | WOO_RS01015 | -
5,6,7,8-Tetrahydrofolate:NADP+ oxidoreductase | NADP + Tetrahydrofolate <=> NADPH + H+ + Dihydrofolate | cytosol | 1.5.1.3 | WOO_RS02275 | -
Dihydrofolate:NADP+ oxidoreductase | NADP + Dihydrofolate <=> NADPH + H+ + Folate | cytosol | 1.5.1.3 | WOO_RS02275 | -
5-methyltetrahydrofolate:NAD+ oxidoreductase | NADH + H+ + 5-10-Methylenetetrahydrofolate => NAD + 5-Methyltetrahydrofolate | cytosol | 1.5.1.20 | - | -

Genes: WOO_RS01015, WOO_RS02275